One subsystem of 1262989.0 (lanl/friendlyNets), a genome-scale metabolic model of Firmicutes bacterium CAG:94: 3 reactions and 3 genes.
The model file names no subsystems; reactions are grouped by the subsystem or pathway that their identifiers have in BiGG, VMH, KEGG or MetaCyc, so a group may be only a fragment of its pathway.

1. UDP-N-acetylmuramate:L-alanine ligase (ADP-forming), EC 6.3.2.8
   UDP-MurNAc + ATP + L-Alanine → UDP-N-acetylmuramoyl-L-alanine + ADP + Phosphate + H+  (cytosol)
   Genes: CDD30015.1

2. UDP-N-acetylmuramoyl-L-alanine:D-glutamate ligase(ADP-forming), EC 6.3.2.9
   D-Glutamate + ATP + UDP-N-acetylmuramoyl-L-alanine → ADP + Phosphate + H+ + UDP-N-acetylmuramoyl-L-alanyl-D-glutamate  (cytosol)
   Genes: CDD31035.1

3. glutamate racemase, EC 5.1.1.3
   L-Glutamate ⇌ D-Glutamate  (cytosol)
   Genes: CDD30181.1

Genes: CDD30015.1, CDD31035.1, CDD30181.1

Subsystem: D-Glutamine and D-glutamate metabolism